A KEGG organism pathway
Organism: Haemophilus aegyptius (Prokaryotes > Bacteria > other Gammaproteobacteria > Haemophilus) (part 1 of 5)
Genes are placed on KEGG's reference pathway by orthology. The organism may not use every step.

## Reaction sequence 1
1. Acetyl-[acyl-carrier protein] + Malonyl-[acyl-carrier protein] <=> Acetoacetyl-[acp]. Acetyl-[acyl-carrier protein] + Malonyl-[acyl-carrier protein] <=> Acetoacetyl-[acp] + CO2 + Acyl-carrier protein (R04355, EC 2.3.1.41). Catalysed by 3-oxoacyl-[acyl-carrier-protein] synthase I: fabB (NCTC8502_01545).
2. Acetoacetyl-[acp] <=> (3R)-3-Hydroxybutanoyl-[acyl-carrier protein]. (3R)-3-Hydroxybutanoyl-[acyl-carrier protein] + NADP+ <=> Acetoacetyl-[acp] + NADPH + H+ (R04533, EC 1.1.1.100). Catalysed by 3-oxoacyl-[acyl-carrier protein] reductase: fabG (NCTC8502_01083).
3. (3R)-3-Hydroxybutanoyl-[acyl-carrier protein] <=> But-2-enoyl-[acyl-carrier protein]. (3R)-3-Hydroxybutanoyl-[acyl-carrier protein] <=> But-2-enoyl-[acyl-carrier protein] + H2O (R04428, EC 4.2.1.59). Catalysed by 3-hydroxyacyl-[acyl-carrier protein] dehydratase / trans-2-decenoyl-[acyl-carrier protein] isomerase: fabA (NCTC8502_01684); 3-hydroxyacyl-[acyl-carrier-protein] dehydratase: fabZ (NCTC8502_01197).
4. But-2-enoyl-[acyl-carrier protein] <=> Butyryl-[acp]. Butyryl-[acp] + NAD+ <=> But-2-enoyl-[acyl-carrier protein] + NADH + H+ (R04429, EC 1.3.1.9). Catalysed by enoyl-[acyl-carrier protein] reductase I: fabI (NCTC8502_01915). Alternatively: Butyryl-[acp] + NADP+ <=> But-2-enoyl-[acyl-carrier protein] + NADPH + H+ (R04430, EC 1.3.1.10). Catalysed by enoyl-[acyl-carrier protein] reductase I: fabI.
5. Butyryl-[acp] + Malonyl-[acyl-carrier protein] <=> 3-Oxohexanoyl-[acp]. Butyryl-[acp] + Malonyl-[acyl-carrier protein] <=> 3-Oxohexanoyl-[acp] + CO2 + Acyl-carrier protein (R04952, EC 2.3.1.41). Catalysed by 3-oxoacyl-[acyl-carrier-protein] synthase I: fabB.
6. 3-Oxohexanoyl-[acp] <=> (3R)-3-Hydroxyhexanoyl-[acyl-carrier protein]. (3R)-3-Hydroxyhexanoyl-[acyl-carrier protein] + NADP+ <=> 3-Oxohexanoyl-[acp] + NADPH + H+ (R04953, EC 1.1.1.100). Catalysed by 3-oxoacyl-[acyl-carrier protein] reductase: fabG.
7. (3R)-3-Hydroxyhexanoyl-[acyl-carrier protein] <=> trans-Hex-2-enoyl-[acp]. (3R)-3-Hydroxyhexanoyl-[acyl-carrier protein] <=> trans-Hex-2-enoyl-[acp] + H2O (R04954, EC 4.2.1.59). Catalysed by 3-hydroxyacyl-[acyl-carrier protein] dehydratase / trans-2-decenoyl-[acyl-carrier protein] isomerase: fabA; 3-hydroxyacyl-[acyl-carrier-protein] dehydratase: fabZ.
8. trans-Hex-2-enoyl-[acp] <=> Hexanoyl-[acp]. Hexanoyl-[acp] + NAD+ <=> trans-Hex-2-enoyl-[acp] + NADH + H+ (R04955, EC 1.3.1.9). Catalysed by enoyl-[acyl-carrier protein] reductase I: fabI. Alternatively: Hexanoyl-[acp] + NADP+ <=> trans-Hex-2-enoyl-[acp] + NADPH + H+ (R04956, EC 1.3.1.10). Catalysed by enoyl-[acyl-carrier protein] reductase I: fabI.
9. Hexanoyl-[acp] + Malonyl-[acyl-carrier protein] <=> 3-Oxooctanoyl-[acp]. Hexanoyl-[acp] + Malonyl-[acyl-carrier protein] <=> 3-Oxooctanoyl-[acp] + CO2 + Acyl-carrier protein (R04957, EC 2.3.1.41). Catalysed by 3-oxoacyl-[acyl-carrier-protein] synthase I: fabB.
10. 3-Oxooctanoyl-[acp] <=> (3R)-3-Hydroxyoctanoyl-[acyl-carrier protein]. (3R)-3-Hydroxyoctanoyl-[acyl-carrier protein] + NADP+ <=> 3-Oxooctanoyl-[acp] + NADPH + H+ (R04536, EC 1.1.1.100). Catalysed by 3-oxoacyl-[acyl-carrier protein] reductase: fabG.
11. (3R)-3-Hydroxyoctanoyl-[acyl-carrier protein] <=> trans-Oct-2-enoyl-[acp]. (3R)-3-Hydroxyoctanoyl-[acyl-carrier protein] <=> trans-Oct-2-enoyl-[acp] + H2O (R04537, EC 4.2.1.59). Catalysed by 3-hydroxyacyl-[acyl-carrier protein] dehydratase / trans-2-decenoyl-[acyl-carrier protein] isomerase: fabA; 3-hydroxyacyl-[acyl-carrier-protein] dehydratase: fabZ.
12. trans-Oct-2-enoyl-[acp] <=> Octanoyl-[acp]. Octanoyl-[acp] + NAD+ <=> trans-Oct-2-enoyl-[acp] + NADH + H+ (R04958, EC 1.3.1.9). Catalysed by enoyl-[acyl-carrier protein] reductase I: fabI. Alternatively: Octanoyl-[acp] + NADP+ <=> trans-Oct-2-enoyl-[acp] + NADPH + H+ (R04959, EC 1.3.1.10). Catalysed by enoyl-[acyl-carrier protein] reductase I: fabI.
13. Octanoyl-[acp] + Malonyl-[acyl-carrier protein] <=> 3-Oxodecanoyl-[acp]. Octanoyl-[acp] + Malonyl-[acyl-carrier protein] <=> 3-Oxodecanoyl-[acp] + CO2 + Acyl-carrier protein (R04960, EC 2.3.1.41). Catalysed by 3-oxoacyl-[acyl-carrier-protein] synthase I: fabB.
14. 3-Oxodecanoyl-[acp] <=> (3R)-3-Hydroxydecanoyl-[acyl-carrier protein]. (3R)-3-Hydroxydecanoyl-[acyl-carrier protein] + NADP+ <=> 3-Oxodecanoyl-[acp] + NADPH (R04534, EC 1.1.1.100). Catalysed by 3-oxoacyl-[acyl-carrier protein] reductase: fabG.
15. (3R)-3-Hydroxydecanoyl-[acyl-carrier protein] <=> trans-Dec-2-enoyl-[acp]. (3R)-3-Hydroxydecanoyl-[acyl-carrier protein] <=> trans-Dec-2-enoyl-[acp] + H2O (R04535, EC 4.2.1.59). Catalysed by 3-hydroxyacyl-[acyl-carrier protein] dehydratase / trans-2-decenoyl-[acyl-carrier protein] isomerase: fabA; 3-hydroxyacyl-[acyl-carrier-protein] dehydratase: fabZ.
16. trans-Dec-2-enoyl-[acp] <=> Decanoyl-[acp]. Decanoyl-[acp] + NAD+ <=> trans-Dec-2-enoyl-[acp] + NADH + H+ (R04961, EC 1.3.1.9). Catalysed by enoyl-[acyl-carrier protein] reductase I: fabI. Alternatively: Decanoyl-[acp] + NADP+ <=> trans-Dec-2-enoyl-[acp] + NADPH + H+ (R04962, EC 1.3.1.10). Catalysed by enoyl-[acyl-carrier protein] reductase I: fabI.
17. Decanoyl-[acp] + Malonyl-[acyl-carrier protein] <=> 3-Oxododecanoyl-[acp]. Decanoyl-[acp] + Malonyl-[acyl-carrier protein] <=> 3-Oxododecanoyl-[acp] + CO2 + Acyl-carrier protein (R04963, EC 2.3.1.41). Catalysed by 3-oxoacyl-[acyl-carrier-protein] synthase I: fabB.
18. 3-Oxododecanoyl-[acp] <=> (3R)-3-Hydroxydodecanoyl-[acyl-carrier protein]. (3R)-3-Hydroxydodecanoyl-[acyl-carrier protein] + NADP+ <=> 3-Oxododecanoyl-[acp] + NADPH + H+ (R04964, EC 1.1.1.100). Catalysed by 3-oxoacyl-[acyl-carrier protein] reductase: fabG.
19. (3R)-3-Hydroxydodecanoyl-[acyl-carrier protein] <=> trans-Dodec-2-enoyl-[acp]. (3R)-3-Hydroxydodecanoyl-[acyl-carrier protein] <=> trans-Dodec-2-enoyl-[acp] + H2O (R04965, EC 4.2.1.59). Catalysed by 3-hydroxyacyl-[acyl-carrier protein] dehydratase / trans-2-decenoyl-[acyl-carrier protein] isomerase: fabA; 3-hydroxyacyl-[acyl-carrier-protein] dehydratase: fabZ.
20. trans-Dodec-2-enoyl-[acp] <=> Dodecanoyl-[acyl-carrier protein]. Dodecanoyl-[acyl-carrier protein] + NAD+ <=> trans-Dodec-2-enoyl-[acp] + NADH + H+ (R04724, EC 1.3.1.9). Catalysed by enoyl-[acyl-carrier protein] reductase I: fabI. Alternatively: Dodecanoyl-[acyl-carrier protein] + NADP+ <=> trans-Dodec-2-enoyl-[acp] + NADPH + H+ (R04725, EC 1.3.1.10). Catalysed by enoyl-[acyl-carrier protein] reductase I: fabI.
21. Dodecanoyl-[acyl-carrier protein] + Malonyl-[acyl-carrier protein] <=> 3-Oxotetradecanoyl-[acp]. Dodecanoyl-[acyl-carrier protein] + Malonyl-[acyl-carrier protein] <=> 3-Oxotetradecanoyl-[acp] + CO2 + Acyl-carrier protein (R04726, EC 2.3.1.41). Catalysed by 3-oxoacyl-[acyl-carrier-protein] synthase I: fabB.
22. 3-Oxotetradecanoyl-[acp] <=> (3R)-3-Hydroxytetradecanoyl-[acyl-carrier protein]. (3R)-3-Hydroxytetradecanoyl-[acyl-carrier protein] + NADP+ <=> 3-Oxotetradecanoyl-[acp] + NADPH + H+ (R04566, EC 1.1.1.100). Catalysed by 3-oxoacyl-[acyl-carrier protein] reductase: fabG.
23. (3R)-3-Hydroxytetradecanoyl-[acyl-carrier protein] <=> trans-Tetradec-2-enoyl-[acp]. (3R)-3-Hydroxytetradecanoyl-[acyl-carrier protein] <=> trans-Tetradec-2-enoyl-[acp] + H2O (R04568, EC 4.2.1.59). Catalysed by 3-hydroxyacyl-[acyl-carrier protein] dehydratase / trans-2-decenoyl-[acyl-carrier protein] isomerase: fabA; 3-hydroxyacyl-[acyl-carrier-protein] dehydratase: fabZ.
24. trans-Tetradec-2-enoyl-[acp] <=> Tetradecanoyl-[acp]. Tetradecanoyl-[acp] + NAD+ <=> trans-Tetradec-2-enoyl-[acp] + NADH + H+ (R04966, EC 1.3.1.9). Catalysed by enoyl-[acyl-carrier protein] reductase I: fabI. Alternatively: Tetradecanoyl-[acp] + NADP+ <=> trans-Tetradec-2-enoyl-[acp] + NADPH + H+ (R04967, EC 1.3.1.10). Catalysed by enoyl-[acyl-carrier protein] reductase I: fabI.
25. Tetradecanoyl-[acp] + Malonyl-[acyl-carrier protein] <=> 3-Oxohexadecanoyl-[acp]. Tetradecanoyl-[acp] + Malonyl-[acyl-carrier protein] <=> 3-Oxohexadecanoyl-[acp] + CO2 + Acyl-carrier protein (R04968, EC 2.3.1.41). Catalysed by 3-oxoacyl-[acyl-carrier-protein] synthase I: fabB.
26. 3-Oxohexadecanoyl-[acp] <=> (3R)-3-Hydroxypalmitoyl-[acyl-carrier protein]. (3R)-3-Hydroxypalmitoyl-[acyl-carrier protein] + NADP+ <=> 3-Oxohexadecanoyl-[acp] + NADPH + H+ (R04543, EC 1.1.1.100). Catalysed by 3-oxoacyl-[acyl-carrier protein] reductase: fabG.
27. (3R)-3-Hydroxypalmitoyl-[acyl-carrier protein] <=> trans-Hexadec-2-enoyl-[acp]. (3R)-3-Hydroxypalmitoyl-[acyl-carrier protein] <=> trans-Hexadec-2-enoyl-[acp] + H2O (R04544, EC 4.2.1.59). Catalysed by 3-hydroxyacyl-[acyl-carrier protein] dehydratase / trans-2-decenoyl-[acyl-carrier protein] isomerase: fabA; 3-hydroxyacyl-[acyl-carrier-protein] dehydratase: fabZ.
28. trans-Hexadec-2-enoyl-[acp] <=> Hexadecanoyl-[acp]. Hexadecanoyl-[acp] + NAD+ <=> trans-Hexadec-2-enoyl-[acp] + NADH + H+ (R04969, EC 1.3.1.9). Catalysed by enoyl-[acyl-carrier protein] reductase I: fabI. Alternatively: Hexadecanoyl-[acp] + NADP+ <=> trans-Hexadec-2-enoyl-[acp] + NADPH + H+ (R04970, EC 1.3.1.10). Catalysed by enoyl-[acyl-carrier protein] reductase I: fabI.

## Reaction sequence 2 (genes listed for only part of it)
1. GTP <=> Formamidopyrimidine nucleoside triphosphate. GTP + H2O <=> Formamidopyrimidine nucleoside triphosphate (R00428, EC 3.5.4.16). Catalysed by GTP cyclohydrolase IA: folE (NCTC8502_01658).
2. Formamidopyrimidine nucleoside triphosphate <=> 2,5-Diaminopyrimidine nucleoside triphosphate. Formamidopyrimidine nucleoside triphosphate + H2O <=> 2,5-Diaminopyrimidine nucleoside triphosphate + Formate (R05046, EC 3.5.4.16). Catalysed by GTP cyclohydrolase IA: folE.
3. 2,5-Diaminopyrimidine nucleoside triphosphate <=> 2,5-Diamino-6-(5'-triphosphoryl-3',4'-trihydroxy-2'-oxopentyl)-amino-4-oxopyrimidine (R05048, EC 3.5.4.16). Catalysed by GTP cyclohydrolase IA: folE.
4. 2,5-Diamino-6-(5'-triphosphoryl-3',4'-trihydroxy-2'-oxopentyl)-amino-4-oxopyrimidine <=> 7,8-Dihydroneopterin 3'-triphosphate. 7,8-Dihydroneopterin 3'-triphosphate + H2O <=> 2,5-Diamino-6-(5'-triphosphoryl-3',4'-trihydroxy-2'-oxopentyl)-amino-4-oxopyrimidine (R04639, EC 3.5.4.16). Catalysed by GTP cyclohydrolase IA: folE.
5. 7,8-Dihydroneopterin 3'-triphosphate <=> Dihydroneopterin phosphate. 7,8-Dihydroneopterin 3'-triphosphate + H2O <=> Dihydroneopterin phosphate + Diphosphate (R04638, EC 3.6.1.67). Catalysed by dihydroneopterin triphosphate diphosphatase: nudB (NCTC8502_00907).
6. Dihydroneopterin phosphate <=> 7,8-Dihydroneopterin. Reaction R04621. No gene is listed for this step.
7. 7,8-Dihydroneopterin <=> 6-(Hydroxymethyl)-7,8-dihydropterin. 7,8-Dihydroneopterin <=> Glycolaldehyde + 6-(Hydroxymethyl)-7,8-dihydropterin (R03504, EC 4.1.2.25). Catalysed by 7,8-dihydroneopterin aldolase/epimerase/oxygenase: folB (NCTC8502_00960).
8. 6-(Hydroxymethyl)-7,8-dihydropterin <=> 6-Hydroxymethyl-7,8-dihydropterin diphosphate. ATP + 6-(Hydroxymethyl)-7,8-dihydropterin <=> AMP + 6-Hydroxymethyl-7,8-dihydropterin diphosphate (R03503, EC 2.7.6.3). Catalysed by 2-amino-4-hydroxy-6-hydroxymethyldihydropteridine diphosphokinase: folK (NCTC8502_01992).
9. From the product of step 7: 6-(Hydroxymethyl)-7,8-dihydropterin <=> Dihydropteroate. 6-(Hydroxymethyl)-7,8-dihydropterin + 4-Aminobenzoate <=> Dihydropteroate + H2O (R03066, EC 2.5.1.15). Catalysed by dihydropteroate synthase: folP (NCTC8502_01675).
10. From the product of step 8: 6-Hydroxymethyl-7,8-dihydropterin diphosphate <=> Dihydropteroate. 6-Hydroxymethyl-7,8-dihydropterin diphosphate + 4-Aminobenzoate <=> Diphosphate + Dihydropteroate (R03067, EC 2.5.1.15). Catalysed by dihydropteroate synthase: folP.
11. Dihydropteroate <=> Dihydrofolate. ATP + Dihydropteroate + L-Glutamate <=> ADP + Orthophosphate + Dihydrofolate (R02237, EC 6.3.2.12, 6.3.2.17). Catalysed by dihydrofolate synthase / folylpolyglutamate synthase: folC (NCTC8502_01774).
12. Dihydrofolate <=> Tetrahydrofolate. Tetrahydrofolate + NAD+ <=> Dihydrofolate + NADH + H+ (R00936, EC 1.5.1.3). Catalysed by dihydrofolate reductase: folA (NCTC8502_00102). Alternatively: Tetrahydrofolate + NADP+ <=> Dihydrofolate + NADPH + H+ (R00939, EC 1.5.1.3). Catalysed by dihydrofolate reductase: folA.

## Reaction sequence 3
1. beta-D-Glucose 6-phosphate <=> D-Glucono-1,5-lactone 6-phosphate. beta-D-Glucose 6-phosphate + NADP+ <=> D-Glucono-1,5-lactone 6-phosphate + NADPH + H+ (R02736, EC 1.1.1.363, 1.1.1.49). Catalysed by glucose-6-phosphate 1-dehydrogenase: zwf (NCTC8502_00580). Alternatively: beta-D-Glucose 6-phosphate + NAD+ <=> D-Glucono-1,5-lactone 6-phosphate + NADH + H+ (R10907, EC 1.1.1.363). Catalysed by glucose-6-phosphate 1-dehydrogenase: zwf.
2. D-Glucono-1,5-lactone 6-phosphate <=> 6-Phospho-D-gluconate. D-Glucono-1,5-lactone 6-phosphate + H2O <=> 6-Phospho-D-gluconate (R02035, EC 3.1.1.31). Catalysed by 6-phosphogluconolactonase: pgl (NCTC8502_00581).
3. 6-Phospho-D-gluconate <=> D-Ribulose 5-phosphate. 6-Phospho-D-gluconate + NADP+ <=> D-Ribulose 5-phosphate + CO2 + NADPH + H+ (R01528, EC 1.1.1.44). Catalysed by 6-phosphogluconate dehydrogenase: gnd (NCTC8502_00584). Alternatively: 6-Phospho-D-gluconate + NAD+ <=> D-Ribulose 5-phosphate + CO2 + NADH + H+ (R10221, EC 1.1.1.343). Catalysed by 6-phosphogluconate dehydrogenase: gnd.
4. D-Ribulose 5-phosphate <=> D-Xylulose 5-phosphate (R01529, EC 5.1.3.1). Catalysed by ribulose-phosphate 3-epimerase: rpe (NCTC8502_00572).
5. From the product of step 3: D-Ribulose 5-phosphate <=> D-Ribose 5-phosphate. D-Ribose 5-phosphate <=> D-Ribulose 5-phosphate (R01056, EC 5.3.1.6). Catalysed by ribose 5-phosphate isomerase A: rpiA (NCTC8502_00671).
6. D-Ribose 5-phosphate + D-Xylulose 5-phosphate <=> Sedoheptulose 7-phosphate + D-Glyceraldehyde 3-phosphate. Sedoheptulose 7-phosphate + D-Glyceraldehyde 3-phosphate <=> D-Ribose 5-phosphate + D-Xylulose 5-phosphate (R01641, EC 2.2.1.1). Catalysed by transketolase: tktA (NCTC8502_02049).
7. Sedoheptulose 7-phosphate + D-Glyceraldehyde 3-phosphate <=> D-Erythrose 4-phosphate + D-Fructose 6-phosphate (R08575, EC 2.2.1.2). Catalysed by transaldolase: talB (NCTC8502_01251).
8. D-Erythrose 4-phosphate + D-Xylulose 5-phosphate <=> D-Fructose 6-phosphate + D-Glyceraldehyde 3-phosphate. D-Fructose 6-phosphate + D-Glyceraldehyde 3-phosphate <=> D-Erythrose 4-phosphate + D-Xylulose 5-phosphate (R01067, EC 2.2.1.1). Catalysed by transketolase: tktA.
9. D-Fructose 6-phosphate <=> alpha-D-Glucose 6-phosphate. alpha-D-Glucose 6-phosphate <=> D-Fructose 6-phosphate (R13199, EC 5.3.1.9). Catalysed by glucose-6-phosphate isomerase: pgi (NCTC8502_01421).
10. alpha-D-Glucose 6-phosphate <=> beta-D-Glucose 6-phosphate (R02739, EC 5.1.3.15, 5.3.1.9). Catalysed by glucose-6-phosphate 1-epimerase: yeaD (NCTC8502_01693); glucose-6-phosphate isomerase: pgi.

## Reaction sequence 4
1. Pyruvate <=> (S)-2-Acetolactate. (S)-2-Acetolactate + CO2 <=> 2 Pyruvate (R00226, EC 2.2.1.6). Catalysed by acetolactate synthase I/II/III large subunit: ilvG (NCTC8502_00320), ilvI (NCTC8502_01413); acetolactate synthase I/III small subunit: ilvH (NCTC8502_01414).
2. (S)-2-Acetolactate <=> 3-Hydroxy-3-methyl-2-oxobutanoic acid (R05071, EC 1.1.1.86). Catalysed by ketol-acid reductoisomerase: ilvC (NCTC8502_00522).
3. 3-Hydroxy-3-methyl-2-oxobutanoic acid => (R)-2,3-Dihydroxy-3-methylbutanoate. (R)-2,3-Dihydroxy-3-methylbutanoate + NADP+ <=> 3-Hydroxy-3-methyl-2-oxobutanoic acid + NADPH + H+ (R04440, EC 1.1.1.86). Catalysed by ketol-acid reductoisomerase: ilvC.
  Alternative to steps 2-3: (S)-2-Acetolactate => (R)-2,3-Dihydroxy-3-methylbutanoate. (R)-2,3-Dihydroxy-3-methylbutanoate + NADP+ <=> (S)-2-Acetolactate + NADPH + H+ (R04439, EC 1.1.1.86). Catalysed by ketol-acid reductoisomerase: ilvC.
4. (R)-2,3-Dihydroxy-3-methylbutanoate <=> 3-Methyl-2-oxobutanoic acid. (R)-2,3-Dihydroxy-3-methylbutanoate <=> 3-Methyl-2-oxobutanoic acid + H2O (R04441, EC 4.2.1.9). Catalysed by dihydroxy-acid dehydratase: ilvD (NCTC8502_00319).
5. 3-Methyl-2-oxobutanoic acid <=> L-Valine. L-Valine + 2-Oxoglutarate <=> 3-Methyl-2-oxobutanoic acid + L-Glutamate (R01214, EC 2.6.1.42). Catalysed by branched-chain amino acid aminotransferase: ilvE (NCTC8502_01319).
6. New starting compound: 2-Oxobutanoate <=> (S)-2-Aceto-2-hydroxybutanoate. Pyruvate + 2-Oxobutanoate <=> (S)-2-Aceto-2-hydroxybutanoate + CO2 (R08648, EC 2.2.1.6). Catalysed by acetolactate synthase I/II/III large subunit: ilvG, ilvI; acetolactate synthase I/III small subunit: ilvH.
7. (S)-2-Aceto-2-hydroxybutanoate <=> (R)-3-Hydroxy-3-methyl-2-oxopentanoate (R05069, EC 1.1.1.86). Catalysed by ketol-acid reductoisomerase: ilvC.
8. (R)-3-Hydroxy-3-methyl-2-oxopentanoate => (R)-2,3-Dihydroxy-3-methylpentanoate. (R)-2,3-Dihydroxy-3-methylpentanoate + NADP+ <=> (R)-3-Hydroxy-3-methyl-2-oxopentanoate + NADPH + H+ (R05068, EC 1.1.1.86). Catalysed by ketol-acid reductoisomerase: ilvC.
9. (R)-2,3-Dihydroxy-3-methylpentanoate <=> (S)-3-Methyl-2-oxopentanoic acid. (R)-2,3-Dihydroxy-3-methylpentanoate <=> (S)-3-Methyl-2-oxopentanoic acid + H2O (R05070, EC 4.2.1.9). Catalysed by dihydroxy-acid dehydratase: ilvD.
10. (S)-3-Methyl-2-oxopentanoic acid <=> L-Isoleucine. L-Isoleucine + 2-Oxoglutarate <=> (S)-3-Methyl-2-oxopentanoic acid + L-Glutamate (R02199, EC 2.6.1.42). Catalysed by branched-chain amino acid aminotransferase: ilvE.

## Reaction sequence 5
1. 5-Phospho-alpha-D-ribose 1-diphosphate <=> 1-(5-Phospho-D-ribosyl)-ATP. 1-(5-Phospho-D-ribosyl)-ATP + Diphosphate <=> ATP + 5-Phospho-alpha-D-ribose 1-diphosphate (R01071, EC 2.4.2.17). Catalysed by ATP phosphoribosyltransferase: hisG (NCTC8502_00666).
2. 1-(5-Phospho-D-ribosyl)-ATP <=> Phosphoribosyl-AMP. 1-(5-Phospho-D-ribosyl)-ATP + H2O <=> Phosphoribosyl-AMP + Diphosphate (R04035, EC 3.6.1.31). Catalysed by phosphoribosyl-AMP cyclohydrolase / phosphoribosyl-ATP pyrophosphohydrolase: hisE (NCTC8502_00659).
3. Phosphoribosyl-AMP <=> 5-(5-Phospho-D-ribosylaminoformimino)-1-(5-phosphoribosyl)-imidazole-4-carboxamide. Phosphoribosyl-AMP + H2O <=> 5-(5-Phospho-D-ribosylaminoformimino)-1-(5-phosphoribosyl)-imidazole-4-carboxamide (R04037, EC 3.5.4.19). Catalysed by phosphoribosyl-AMP cyclohydrolase / phosphoribosyl-ATP pyrophosphohydrolase: hisE.
4. 5-(5-Phospho-D-ribosylaminoformimino)-1-(5-phosphoribosyl)-imidazole-4-carboxamide <=> N-(5'-Phospho-D-1'-ribulosylformimino)-5-amino-1-(5''-phospho-D-ribosyl)-4-imidazolecarboxamide (R04640, EC 5.3.1.16). Catalysed by phosphoribosylformimino-5-aminoimidazole carboxamide ribotide isomerase: hisA (NCTC8502_00661).
5. N-(5'-Phospho-D-1'-ribulosylformimino)-5-amino-1-(5''-phospho-D-ribosyl)-4-imidazolecarboxamide <=> D-erythro-1-(Imidazol-4-yl)glycerol 3-phosphate. N-(5'-Phospho-D-1'-ribulosylformimino)-5-amino-1-(5''-phospho-D-ribosyl)-4-imidazolecarboxamide + L-Glutamine <=> D-erythro-1-(Imidazol-4-yl)glycerol 3-phosphate + 1-(5'-Phosphoribosyl)-5-amino-4-imidazolecarboxamide + L-Glutamate (R04558, EC 4.3.2.10). Catalysed by imidazole glycerol-phosphate synthase subunit HisF: hisF (NCTC8502_00660); imidazole glycerol-phosphate synthase subunit HisH: hisH (NCTC8502_00662).
6. D-erythro-1-(Imidazol-4-yl)glycerol 3-phosphate <=> 3-(Imidazol-4-yl)-2-oxopropyl phosphate. D-erythro-1-(Imidazol-4-yl)glycerol 3-phosphate <=> 3-(Imidazol-4-yl)-2-oxopropyl phosphate + H2O (R03457, EC 4.2.1.19). Catalysed by imidazoleglycerol-phosphate dehydratase / histidinol-phosphatase: hisB (NCTC8502_00663).
7. 3-(Imidazol-4-yl)-2-oxopropyl phosphate <=> L-Histidinol phosphate. L-Histidinol phosphate + 2-Oxoglutarate <=> 3-(Imidazol-4-yl)-2-oxopropyl phosphate + L-Glutamate (R03243, EC 2.6.1.9). Catalysed by histidinol-phosphate aminotransferase: hisC (NCTC8502_00664), hisC2 (NCTC8502_01294).
8. L-Histidinol phosphate <=> L-Histidinol. L-Histidinol phosphate + H2O <=> L-Histidinol + Orthophosphate (R03013, EC 3.1.3.15). Catalysed by imidazoleglycerol-phosphate dehydratase / histidinol-phosphatase: hisB.
9. L-Histidinol <=> L-Histidinal. L-Histidinol + NAD+ <=> L-Histidinal + NADH + H+ (R03012, EC 1.1.1.23). Catalysed by histidinol dehydrogenase: hisD (NCTC8502_00665).
10. L-Histidinal <=> L-Histidine. L-Histidinal + H2O + NAD+ <=> L-Histidine + NADH + H+ (R01163, EC 1.1.1.23). Catalysed by histidinol dehydrogenase: hisD.

## Reaction sequence 6
1. UDP-N-acetyl-alpha-D-glucosamine <=> UDP-3-O-(3-hydroxytetradecanoyl)-N-acetylglucosamine. (3R)-3-Hydroxytetradecanoyl-[acyl-carrier protein] + UDP-N-acetyl-alpha-D-glucosamine <=> Acyl-carrier protein + UDP-3-O-(3-hydroxytetradecanoyl)-N-acetylglucosamine (R04567, EC 2.3.1.129). Catalysed by UDP-N-acetylglucosamine acyltransferase: lpxA (NCTC8502_01196).
2. UDP-3-O-(3-hydroxytetradecanoyl)-N-acetylglucosamine <=> UDP-3-O-(3-hydroxytetradecanoyl)-D-glucosamine. UDP-3-O-(3-hydroxytetradecanoyl)-N-acetylglucosamine + H2O <=> UDP-3-O-(3-hydroxytetradecanoyl)-D-glucosamine + Acetate (R04587, EC 3.5.1.108). Catalysed by UDP-3-O-[3-hydroxymyristoyl] N-acetylglucosamine deacetylase: lpxC (NCTC8502_01268).
3. UDP-3-O-(3-hydroxytetradecanoyl)-D-glucosamine <=> UDP-2,3-bis(3-hydroxytetradecanoyl)glucosamine. UDP-3-O-(3-hydroxytetradecanoyl)-D-glucosamine + (3R)-3-Hydroxytetradecanoyl-[acyl-carrier protein] <=> UDP-2,3-bis(3-hydroxytetradecanoyl)glucosamine + Acyl-carrier protein (R04550, EC 2.3.1.191). Catalysed by UDP-3-O-[3-hydroxymyristoyl] glucosamine N-acyltransferase: lpxD (NCTC8502_00086).
4. UDP-2,3-bis(3-hydroxytetradecanoyl)glucosamine <=> Lipid X. UDP-2,3-bis(3-hydroxytetradecanoyl)glucosamine + H2O <=> UMP + Lipid X (R04549, EC 3.6.1.54). Catalysed by UDP-2,3-diacylglucosamine hydrolase: lpxH (NCTC8502_00323).
5. UDP-2,3-bis(3-hydroxytetradecanoyl)glucosamine + Lipid X <=> Lipid A disaccharide. UDP-2,3-bis(3-hydroxytetradecanoyl)glucosamine + Lipid X <=> UDP + Lipid A disaccharide (R04606, EC 2.4.1.182). Catalysed by lipid-A-disaccharide synthase: lpxB (NCTC8502_01195).
6. Lipid A disaccharide <=> 2,3,2'3'-Tetrakis(3-hydroxytetradecanoyl)-D-glucosaminyl-1,6-beta-D-glucosamine 1,4'-bisphosphate. ATP + Lipid A disaccharide <=> ADP + 2,3,2'3'-Tetrakis(3-hydroxytetradecanoyl)-D-glucosaminyl-1,6-beta-D-glucosamine 1,4'-bisphosphate (R04657, EC 2.7.1.130). Catalysed by tetraacyldisaccharide 4'-kinase: lpxK (NCTC8502_01987).
7. 2,3,2'3'-Tetrakis(3-hydroxytetradecanoyl)-D-glucosaminyl-1,6-beta-D-glucosamine 1,4'-bisphosphate <=> 3-Deoxy-D-manno-octulosonyl-lipid IV(A). 2,3,2'3'-Tetrakis(3-hydroxytetradecanoyl)-D-glucosaminyl-1,6-beta-D-glucosamine 1,4'-bisphosphate + CMP-3-deoxy-D-manno-octulosonate <=> 3-Deoxy-D-manno-octulosonyl-lipid IV(A) + CMP (R04658, EC 2.4.99.12). Catalysed by 3-deoxy-D-manno-octulosonic-acid transferase: waaA (NCTC8502_00447).
8. 3-Deoxy-D-manno-octulosonyl-lipid IV(A) <=> KDO2-lipid IVA. 3-Deoxy-D-manno-octulosonyl-lipid IV(A) + CMP-3-deoxy-D-manno-octulosonate <=> KDO2-lipid IVA + CMP (R05074, EC 2.4.99.13). Catalysed by 3-deoxy-D-manno-octulosonic-acid transferase: waaA.
9. KDO2-lipid IVA <=> Lauroyl-KDO2-lipid IV(A). Dodecanoyl-[acyl-carrier protein] + KDO2-lipid IVA <=> Lauroyl-KDO2-lipid IV(A) + Acyl-carrier protein (R05146, EC 2.3.1.241). Catalysed by Kdo2-lipid IVA lauroyltransferase/acyltransferase: htrB (NCTC8502_01551).
10. Lauroyl-KDO2-lipid IV(A) <=> KDO2-lipid A. Tetradecanoyl-[acp] + Lauroyl-KDO2-lipid IV(A) <=> KDO2-lipid A + Acyl-carrier protein (R05075, EC 2.3.1.243). Catalysed by lauroyl-Kdo2-lipid IVA myristoyltransferase: msbB (NCTC8502_01040).

## Reaction sequence 7
1. Malonyl-[acyl-carrier protein] <=> Malonyl-[acp] methyl ester. S-Adenosyl-L-methionine + Malonyl-[acyl-carrier protein] <=> S-Adenosyl-L-homocysteine + Malonyl-[acp] methyl ester (R09543, EC 2.1.1.197). Catalysed by malonyl-CoA O-methyltransferase: NCTC8502_01529.
2. Malonyl-[acp] methyl ester <=> 3-Ketoglutaryl-[acp] methyl ester. Malonyl-[acp] methyl ester + Malonyl-[acyl-carrier protein] <=> 3-Ketoglutaryl-[acp] methyl ester + CO2 + Acyl-carrier protein (R10115, EC 2.3.1.41). Catalysed by 3-oxoacyl-[acyl-carrier-protein] synthase I: fabB.
3. 3-Ketoglutaryl-[acp] methyl ester <=> 3-Hydroxyglutaryl-[acp] methyl ester. 3-Ketoglutaryl-[acp] methyl ester + NADPH + H+ <=> 3-Hydroxyglutaryl-[acp] methyl ester + NADP+ (R10116, EC 1.1.1.100). Catalysed by 3-oxoacyl-[acyl-carrier protein] reductase: fabG.
4. 3-Hydroxyglutaryl-[acp] methyl ester <=> Enoylglutaryl-[acp] methyl ester. 3-Hydroxyglutaryl-[acp] methyl ester <=> Enoylglutaryl-[acp] methyl ester + H2O (R10117, EC 4.2.1.59). Catalysed by 3-hydroxyacyl-[acyl-carrier-protein] dehydratase: fabZ.
5. Enoylglutaryl-[acp] methyl ester <=> Glutaryl-[acp] methyl ester. Enoylglutaryl-[acp] methyl ester + NADPH + H+ <=> Glutaryl-[acp] methyl ester + NADP+ (R10118, EC 1.3.1.10). Catalysed by enoyl-[acyl-carrier protein] reductase I: fabI.
6. Glutaryl-[acp] methyl ester <=> 3-Ketopimeloyl-[acp] methyl ester. Glutaryl-[acp] methyl ester + Malonyl-[acyl-carrier protein] <=> 3-Ketopimeloyl-[acp] methyl ester + CO2 + Acyl-carrier protein (R10119, EC 2.3.1.41). Catalysed by 3-oxoacyl-[acyl-carrier-protein] synthase I: fabB.
7. 3-Ketopimeloyl-[acp] methyl ester <=> 3-Hydroxypimeloyl-[acp] methyl ester. 3-Ketopimeloyl-[acp] methyl ester + NADPH + H+ <=> 3-Hydroxypimeloyl-[acp] methyl ester + NADP+ (R10120, EC 1.1.1.100). Catalysed by 3-oxoacyl-[acyl-carrier protein] reductase: fabG.
8. 3-Hydroxypimeloyl-[acp] methyl ester <=> Enoylpimeloyl-[acp] methyl ester. 3-Hydroxypimeloyl-[acp] methyl ester <=> Enoylpimeloyl-[acp] methyl ester + H2O (R10121, EC 4.2.1.59). Catalysed by 3-hydroxyacyl-[acyl-carrier-protein] dehydratase: fabZ.
9. Enoylpimeloyl-[acp] methyl ester <=> Pimeloyl-[acyl-carrier protein] methyl ester. Enoylpimeloyl-[acp] methyl ester + NADPH + H+ <=> Pimeloyl-[acyl-carrier protein] methyl ester + NADP+ (R10122, EC 1.3.1.10). Catalysed by enoyl-[acyl-carrier protein] reductase I: fabI.
10. Pimeloyl-[acyl-carrier protein] methyl ester <=> Pimeloyl-[acyl-carrier protein]. Pimeloyl-[acyl-carrier protein] methyl ester + H2O <=> Pimeloyl-[acyl-carrier protein] + Methanol (R09725, EC 3.1.1.85). Catalysed by pimeloyl-[acyl-carrier protein] methyl ester esterase: bioD_1 (NCTC8502_01528).

## Reaction sequence 8 (genes listed for only part of it)
1. L-Aspartate <=> 4-Phospho-L-aspartate. ATP + L-Aspartate <=> ADP + 4-Phospho-L-aspartate (R00480, EC 2.7.2.4). Catalysed by bifunctional aspartokinase / homoserine dehydrogenase 1: thrA (NCTC8502_02020).
2. 4-Phospho-L-aspartate <=> L-Aspartate 4-semialdehyde. L-Aspartate 4-semialdehyde + Orthophosphate + NADP+ <=> 4-Phospho-L-aspartate + NADPH + H+ (R02291, EC 1.2.1.11). Catalysed by aspartate-semialdehyde dehydrogenase: asd (NCTC8502_00455).
3. L-Aspartate 4-semialdehyde <=> L-Homoserine. L-Homoserine + NAD+ <=> L-Aspartate 4-semialdehyde + NADH + H+ (R01773, EC 1.1.1.3). Catalysed by bifunctional aspartokinase / homoserine dehydrogenase 1: thrA. Alternatively: L-Homoserine + NADP+ <=> L-Aspartate 4-semialdehyde + NADPH + H+ (R01775, EC 1.1.1.3). Catalysed by bifunctional aspartokinase / homoserine dehydrogenase 1: thrA.
4. L-Homoserine <=> O-Succinyl-L-homoserine. Succinyl-CoA + L-Homoserine <=> CoA + O-Succinyl-L-homoserine (R01777, EC 2.3.1.46). Catalysed by homoserine O-acetyltransferase/O-succinyltransferase: metX (NCTC8502_01772).
5. O-Succinyl-L-homoserine <=> L-Cystathionine. O-Succinyl-L-homoserine + L-Cysteine <=> L-Cystathionine + Succinate (R03260, EC 2.5.1.48). Catalysed by cystathionine gamma-synthase: metB (NCTC8502_02013).
6. From the product of step 3: L-Homoserine <=> O-Phospho-L-homoserine. ATP + L-Homoserine <=> ADP + O-Phospho-L-homoserine (R01771, EC 2.7.1.39). Catalysed by homoserine kinase: thrB (NCTC8502_02019).
7. O-Phospho-L-homoserine <=> L-Cystathionine. Reaction R13363. No gene is listed for this step.
8. L-Cystathionine <=> L-Homocysteine. L-Cystathionine + H2O <=> L-Homocysteine + Ammonia + Pyruvate (R01286, EC 4.4.1.13). Catalysed by cysteine-S-conjugate beta-lyase: metC (NCTC8502_01116).
9. L-Homocysteine <=> L-Methionine. 5-Methyltetrahydropteroyltri-L-glutamate + L-Homocysteine <=> Tetrahydropteroyltri-L-glutamate + L-Methionine (R04405, EC 2.1.1.14). Catalysed by 5-methyltetrahydropteroyltriglutamate--homocysteine methyltransferase: metE (NCTC8502_01886).

## Reaction sequence 9
1. ADP <=> dADP. dADP + Thioredoxin disulfide + H2O <=> Thioredoxin + ADP (R02017, EC 1.17.4.1). Catalysed by ribonucleoside-diphosphate reductase alpha chain: nrdA (NCTC8502_01828); ribonucleoside-diphosphate reductase beta chain: nrdB (NCTC8502_01829).
2. dADP <=> dATP. ATP + dADP <=> ADP + dATP (R01137, EC 2.7.4.6). Catalysed by nucleoside-diphosphate kinase: ndk (NCTC8502_00128).
3. New starting compound: GDP <=> dGDP. dGDP + Thioredoxin disulfide + H2O <=> GDP + Thioredoxin (R02019, EC 1.17.4.1). Catalysed by ribonucleoside-diphosphate reductase alpha chain: nrdA; ribonucleoside-diphosphate reductase beta chain: nrdB.
4. dGDP <=> dGTP. ATP + dGDP <=> ADP + dGTP (R01857, EC 2.7.4.6). Catalysed by nucleoside-diphosphate kinase: ndk.

The pathway described above: Metabolic pathways - Haemophilus aegyptius
KEGG pathway haeg01100
Class: Pathway map
